A KEGG organism pathway
Organism: Burkholderia thailandensis MSMB59 (Prokaryotes > Bacteria > Betaproteobacteria > Burkholderia)
Genes are placed on KEGG's reference pathway by orthology. The organism may not use every step.
Only part of this genome's gene assignments is listed here.

[Reaction sequence 1]
1) L-Aspartate => 4-Phospho-L-aspartate. ATP + L-Aspartate <=> ADP + 4-Phospho-L-aspartate (R00480, EC 2.7.2.4). Catalysed by aspartate kinase: BTHA_1784.
2) 4-Phospho-L-aspartate => L-Aspartate 4-semialdehyde. L-Aspartate 4-semialdehyde + Orthophosphate + NADP+ <=> 4-Phospho-L-aspartate + NADPH + H+ (R02291, EC 1.2.1.11). Catalysed by aspartate-semialdehyde dehydrogenase: asd (BTHA_4418).
3) L-Aspartate 4-semialdehyde => (2S,4S)-4-Hydroxy-2,3,4,5-tetrahydrodipicolinate. L-Aspartate 4-semialdehyde + Pyruvate <=> (2S,4S)-4-Hydroxy-2,3,4,5-tetrahydrodipicolinate + H2O (R10147, EC 4.3.3.7). Catalysed by 4-hydroxy-tetrahydrodipicolinate synthase: dapA (BTHA_109), dapA (BTHA_1710), BTHA_3119.
4) (2S,4S)-4-Hydroxy-2,3,4,5-tetrahydrodipicolinate => 2,3,4,5-Tetrahydrodipicolinate. 2,3,4,5-Tetrahydrodipicolinate + NAD+ + H2O <=> (2S,4S)-4-Hydroxy-2,3,4,5-tetrahydrodipicolinate + NADH + H+ (R04198, EC 1.17.1.8). Catalysed by 4-hydroxy-tetrahydrodipicolinate reductase: dapB (BTHA_992). Alternatively: 2,3,4,5-Tetrahydrodipicolinate + NADP+ + H2O <=> (2S,4S)-4-Hydroxy-2,3,4,5-tetrahydrodipicolinate + NADPH + H+ (R04199, EC 1.17.1.8). Catalysed by 4-hydroxy-tetrahydrodipicolinate reductase: dapB.
5) 2,3,4,5-Tetrahydrodipicolinate => N-Succinyl-2-L-amino-6-oxoheptanedioate. Succinyl-CoA + 2,3,4,5-Tetrahydrodipicolinate + H2O <=> CoA + N-Succinyl-2-L-amino-6-oxoheptanedioate (R04365, EC 2.3.1.117). Catalysed by 2,3,4,5-tetrahydropyridine-2,6-dicarboxylate N-succinyltransferase: dapD (BTHA_1855).
6) N-Succinyl-2-L-amino-6-oxoheptanedioate <=> N-Succinyl-LL-2,6-diaminoheptanedioate. N-Succinyl-LL-2,6-diaminoheptanedioate + 2-Oxoglutarate <=> N-Succinyl-2-L-amino-6-oxoheptanedioate + L-Glutamate (R04475, EC 2.6.1.17). Catalysed by acetylornithine/N-succinyldiaminopimelate aminotransferase: argD (BTHA_3129); N-succinyldiaminopimelate aminotransferase: dapC (BTHA_1856).
7) N-Succinyl-LL-2,6-diaminoheptanedioate => LL-2,6-Diaminoheptanedioate. N-Succinyl-LL-2,6-diaminoheptanedioate + H2O <=> Succinate + LL-2,6-Diaminoheptanedioate (R02734, EC 3.5.1.18). Catalysed by succinyl-diaminopimelate desuccinylase: dapE (BTHA_1853).
8) LL-2,6-Diaminoheptanedioate <=> meso-2,6-Diaminoheptanedioate (R02735, EC 5.1.1.7). Catalysed by diaminopimelate epimerase: dapF (BTHA_260).
9) meso-2,6-Diaminoheptanedioate => L-Lysine. meso-2,6-Diaminoheptanedioate <=> L-Lysine + CO2 (R00451, EC 4.1.1.20). Catalysed by diaminopimelate decarboxylase: BTHA_5378, lysA (BTHA_713).

[Further reactions]
* meso-2,6-Diaminoheptanedioate => UDP-N-acetylmuramoyl-L-alanyl-gamma-D-glutamyl-meso-2,6-diaminopimelate. ATP + UDP-N-acetylmuramoyl-L-alanyl-D-glutamate + meso-2,6-Diaminoheptanedioate <=> ADP + Orthophosphate + UDP-N-acetylmuramoyl-L-alanyl-gamma-D-glutamyl-meso-2,6-diaminopimelate (R02788, EC 6.3.2.13). Catalysed by UDP-N-acetylmuramoyl-L-alanyl-D-glutamate--2,6-diaminopimelate ligase: murE (BTHA_901).
* UDP-N-acetylmuramoyl-L-alanyl-gamma-D-glutamyl-meso-2,6-diaminopimelate => UDP-N-acetylmuramoyl-L-alanyl-D-glutamyl-6-carboxy-L-lysyl-D-alanyl-D-alanine. ATP + UDP-N-acetylmuramoyl-L-alanyl-gamma-D-glutamyl-meso-2,6-diaminopimelate + D-Alanyl-D-alanine <=> ADP + Orthophosphate + UDP-N-acetylmuramoyl-L-alanyl-D-glutamyl-6-carboxy-L-lysyl-D-alanyl-D-alanine (R04617, EC 6.3.2.10). Catalysed by UDP-N-acetylmuramoyl-tripeptide--D-alanyl-D-alanine ligase: murF (BTHA_902).
* L-Homoserine <=> L-Aspartate 4-semialdehyde. L-Homoserine + NAD+ <=> L-Aspartate 4-semialdehyde + NADH + H+ (R01773, EC 1.1.1.3). Catalysed by homoserine dehydrogenase: BTHA_2029.
* L-Homoserine <=> L-Aspartate 4-semialdehyde. L-Homoserine + NADP+ <=> L-Aspartate 4-semialdehyde + NADPH + H+ (R01775, EC 1.1.1.3). Catalysed by homoserine dehydrogenase: BTHA_2029.

Name of this pathway: Lysine biosynthesis - Burkholderia thailandensis MSMB59
KEGG pathway btv00300
Class: Metabolism > Amino acid metabolism

[Modules complete in this genome]
* Lysine biosynthesis, succinyl-DAP pathway, aspartate => lysine (M00016)
